One subsystem of AGORA2 Streptococcus mutans TCI 163, a genome-scale metabolic model of Streptococcus mutans TCI 163, version 2.01: 168 reactions and 119 genes.

1. Demand for ATP, Cytosolic
   ATP + H2O → ADP + H+ + phosphate  (cytosol)

2. DNA replication
   → DNA replication  (cytosol)
   Genes: (dnaA [WP_002262648.1] or K7W_RS0100005) and K7W_RS0102795 and (WP_025989496.1 or K7W_RS0103630) and (WP_002263167.1 or K7W_RS0105730) and K7W_RS0102620 and K7W_RS0105430 and (topA [WP_002262866.1] or K7W_RS0104420) and unknown gene and K7W_RS0106720 and (WP_011074585.1 or K7W_RS0104980) and K7W_RS0100010 and K7W_RS0107645 and K7W_RS0108605 and K7W_RS0107020 and K7W_RS0105340 and K7W_RS0105260 and K7W_RS0107650 and (I6L88_RS00115 [WP_002263454.1] or K7W_RS0108355 or I6L88_RS00510 [WP_002261867.1]) and K7W_RS0105400 and unknown gene and K7W_RS0107415 and K7W_RS0102110 and K7W_RS0106865

3. Protein biosynthesis
   → Protein biosynthesis  (cytosol)
   Genes: K7W_RS0108985 and K7W_RS0106715 and K7W_RS0101395 and K7W_RS0109030 and K7W_RS0109095 and K7W_RS0109015 and unknown gene and K7W_RS0109710 and K7W_RS0109475 and K7W_RS0101955 and unknown gene and K7W_RS0107295 and K7W_RS0100660 and K7W_RS0109070 and K7W_RS0100515 and K7W_RS0100680 and K7W_RS0109100 and K7W_RS0105890 and (K7W_RS0102115 or WP_032523341.1) and K7W_RS0109610 and K7W_RS0101445 and K7W_RS0109130 and K7W_RS0103760 and K7W_RS0109080 and K7W_RS0108170 and K7W_RS0109035 and K7W_RS0109025 and K7W_RS0108710 and K7W_RS0105780 and K7W_RS0103095 and (K7W_RS0108160 or K7W_RS01000000110045) and K7W_RS0109090 and K7W_RS0108990 and (WP_002282748.1 or K7W_RS0100055) and K7W_RS0105830 and K7W_RS0103090 and K7W_RS0104225 and K7W_RS0103410 and K7W_RS0103750 and K7W_RS0109060 and (K7W_RS0107160 or K7W_RS0108735 or K7W_RS0109480) and K7W_RS0108360 and K7W_RS0102905 and K7W_RS0107905 and K7W_RS0101960 and K7W_RS0106705 and K7W_RS0108970 and K7W_RS0109055 and (K7W_RS0108175 or K7W_RS0109460) and K7W_RS0100740 and K7W_RS0109020 and K7W_RS0109465 and K7W_RS0103615 and K7W_RS0109075 and K7W_RS0108930 and unknown gene and K7W_RS0109445 and K7W_RS0101550 and K7W_RS0101555 and unknown gene and K7W_RS0103835 and K7W_RS0109040 and K7W_RS0108980 and unknown gene and K7W_RS0108165 and K7W_RS0107240 and K7W_RS0109010 and K7W_RS0100735 and K7W_RS0108460 and K7W_RS0109050 and K7W_RS0108350 and K7W_RS0104220 and K7W_RS0105045 and K7W_RS0109065 and K7W_RS0102485 and K7W_RS0109045 and K7W_RS0109625

4. RNA transcription
   → RNA transcription  (cytosol)
   Genes: K7W_RS0101845 and K7W_RS0108975 and (WP_002282597.1 or K7W_RS0101425) and K7W_RS0108915 and K7W_RS0108920 and K7W_RS0103635 and K7W_RS0106735 and (rnc [WP_002266141.1] or K7W_RS0106725) and K7W_RS0103850 and K7W_RS0103980 and K7W_RS0106740 and unknown genes

Boundary reactions, cytosol, leaves the system: 2-(Hydroxymethyl)phenol; 4-Hydroxy-benzyl alcohol; 5-deoxyribose; 5-Methylthio-D-ribose; Hydroquinone; teichuronic acid (GlcA + GalNac, 45 repeating unit).

Boundary reactions, cytosol, both ways: 4,5-dihydroxy-2,3-pentanedione; Produced biomass; Peptidoglycan polymer (n-1 subunits).

Boundary reactions, extracellular space, both ways: 4-Aminobenzoate; 7-Aminoclonazepam; chenodeoxycholate; L-cysteate(1-); Acetate; Acetaldehyde; N-acetyl-D-glucosamine; (R)-Acetoin; Adenine; L-alanine; L-alanyl-L-aspartate; L-alanyl-L-glutamine; L-alanyl-L-glutamate; L-alanylglycine; L-alanyl-L-histidine; L-alanyl-L-leucine; L-alanyl-L-threonine; 7-Amino Nitrozepam; L-arabinose; Arbutin; L-arginine; Arsenobetaine; L-aspartate; Biotin; butanesulfonate; benzoate; Benzamide; calcium(2+); Cadmium; cellobiose; L-cysteinylglycine; Chloramphenicol; Choline; Cholate; Choline sulfate; Citrate; Chloride; Carbon dioxide; Co2+; L-Carnitine; crotonobetaine; Cu2+; L-cysteine; Clonazepam; deoxycholic acid; Gemcitabine; 2,2-Difluorodeoxyuridine; glycochenodeoxycholate; Diacetyl; ethanesulfonate; Ethanol; Fe2+; Fe3+; Ferrichrome; Folate; Formate; D-Fructose; Fumarate; D-Galactose; galactitol; D-Glucosamine; gamma-butyrobetaine; glycocholate; D-glucose; L-glutamine; L-glutamate; Glycine; Glycyl-L-asparagine; Glycyl-L-aspartate; glycine betaine; Gly-Cys; Glycyl-L-glutamine; Glycyl-L-glutamate; Glycylleucine; Glycyl-L-methionine; Glycylphenylalanine; Glycylproline; Glycyl-L-tyrosine; Guanine; proton; Water; Hydrogen sulfide; hexanesulfonate; Hg2+; L-histidine; Hypoxanthine; L-isoleucine; Chicory inulin; Isethionic acid; potassium; Kestose (2 fru, 1 glc inulin-type fructo-oligosaccharide); Kestopentaose (4 fru, 1 glc inulin-type fructo-oligosaccharide); Kestotetraose (3 fru, 1 glc inulin-type fructo-oligosaccharide); L-lactate; Lactose; L-leucine; L-lysine; Maltose; Maltohexaose; maltotriose; D-Mannose; mannotriose (beta-1,4); Melibiose; D-Methionine; L-methionine; L-methionyl-L-alanine; L-methionine-R-sulfoxide; L-Methionine Sulfoxide; magnesium; Mn2+; D-Mannitol; 3-(n-Morpholino)Propanesulfonic Acid; Menaquinone 7; methanesulfonate; Nicotinate; Nicotinamide; Nitrosochloramphenicol; Ammonium; NMN; Nitrazepam, Benzalin, Neozepam; O2; Lead; L-phenylalanine; Protoheme; hydrogenphosphate; (R)-Pantothenate; L-proline; Putrescine; Pyridoxamine; Raffinose; Riboflavin; Salicin; D-glucitol; L-serine; sulfate; Spermidine; starch, structure 1 (1,6-{7[1,4-Glc], 4[1,4-Glc]}); starch, structure 2 (1,6-{2[1,4-Glc], [1,4-Glc]}); Stachyose; Succinate; Sucrose; sulfoacetate; Taurine; taurocholate; taurochenodeoxycholate; Taurodeoxycholic acid; Thiamin; L-threonine; Trehalose; L-tryptophan.

Boundary reactions, extracellular space, both ways: L-tyrosine; uracil; L-valine; xylitol; Zinc.

Genes: dnaA, K7W_RS0100005, K7W_RS0102795, WP_025989496.1, K7W_RS0103630, WP_002263167.1, K7W_RS0105730, K7W_RS0102620, K7W_RS0105430, topA, K7W_RS0104420, K7W_RS0106720, WP_011074585.1, K7W_RS0104980, K7W_RS0100010, K7W_RS0107645, K7W_RS0108605, K7W_RS0107020, K7W_RS0105340, K7W_RS0105260, K7W_RS0107650, I6L88_RS00115, K7W_RS0108355, I6L88_RS00510, K7W_RS0105400, K7W_RS0107415, K7W_RS0102110, K7W_RS0106865, K7W_RS0108985, K7W_RS0106715, K7W_RS0101395, K7W_RS0109030, K7W_RS0109095, K7W_RS0109015, K7W_RS0109710, K7W_RS0109475, K7W_RS0101955, K7W_RS0107295, K7W_RS0100660, K7W_RS0109070, K7W_RS0100515, K7W_RS0100680, K7W_RS0109100, K7W_RS0105890, K7W_RS0102115, WP_032523341.1, K7W_RS0109610, K7W_RS0101445, K7W_RS0109130, K7W_RS0103760, K7W_RS0109080, K7W_RS0108170, K7W_RS0109035, K7W_RS0109025, K7W_RS0108710, K7W_RS0105780, K7W_RS0103095, K7W_RS0108160, K7W_RS01000000110045, K7W_RS0109090, K7W_RS0108990, WP_002282748.1, K7W_RS0100055, K7W_RS0105830, K7W_RS0103090, K7W_RS0104225, K7W_RS0103410, K7W_RS0103750, K7W_RS0109060, K7W_RS0107160, K7W_RS0108735, K7W_RS0109480, K7W_RS0108360, K7W_RS0102905, K7W_RS0107905, K7W_RS0101960, K7W_RS0106705, K7W_RS0108970, K7W_RS0109055, K7W_RS0108175, K7W_RS0109460, K7W_RS0100740, K7W_RS0109020, K7W_RS0109465, K7W_RS0103615, K7W_RS0109075, K7W_RS0108930, K7W_RS0109445, K7W_RS0101550, K7W_RS0101555, K7W_RS0103835, K7W_RS0109040, K7W_RS0108980, K7W_RS0108165, K7W_RS0107240, K7W_RS0109010, K7W_RS0100735, K7W_RS0108460, K7W_RS0109050, K7W_RS0108350, K7W_RS0104220, K7W_RS0105045, K7W_RS0109065, K7W_RS0102485, K7W_RS0109045, K7W_RS0109625, K7W_RS0101845, K7W_RS0108975, WP_002282597.1, K7W_RS0101425, K7W_RS0108915, K7W_RS0108920, K7W_RS0103635, K7W_RS0106735, rnc, K7W_RS0106725, K7W_RS0103850, K7W_RS0103980, K7W_RS0106740

Subsystem: Exchange/demand reaction